Transport in Bacteroides clarus
Subsystem of 626929.0 (lanl/friendlyNets), a genome-scale metabolic model of Bacteroides clarus. It holds 72 reactions and 74 genes.
The model file names no subsystems; reactions are grouped by the subsystem or pathway that their identifiers have in BiGG, VMH, KEGG or MetaCyc, so a group may be only a fragment of its pathway.

1. ADNt2r (rxn05318_c0)
   H+ [extracellular space] + Adenosine [extracellular space] <=> Adenosine [cytosol] + H+ [cytosol]
   Genes: I2F54_RS04030 [WP_022219070.1]

2. Urea transport via facilitate diffusion (rxn05667_c0)
   Urea [extracellular space] <=> Urea [cytosol]
   Genes: WP_118481648.1

3. hydrogenase (ubiquinone-8: 2 protons) (periplasm) (rxn08734_c0), EC 1.18.99.1
   H2 [cytosol] + Ubiquinone-8 [cytosol] + 2 H+ [cytosol] => Ubiquinol-8 [cytosol] + 2 H+ [extracellular space]
   Genes: WP_118046786.1

4. Lead (Pb+2) ABC transporter (rxn10344_c0)
   Pb [cytosol] + H2O [cytosol] + ATP [cytosol] => Pb [extracellular space] + ADP [cytosol] + Phosphate [cytosol] + H+ [cytosol]
   Genes: WP_118046676.1 or WP_118046694.1 or WP_118047021.1 or WP_118046526.1

5. deoxyuridine transport in via proton symport (periplasm) (rxn08376_c0)
   Deoxyuridine [extracellular space] + H+ [extracellular space] <=> Deoxyuridine [cytosol] + H+ [cytosol]
   Genes: I2F54_RS04030 [WP_022219070.1]

6. phosphate ABC transporter permease protein (rxn11268_c0)
   PPi [cytosol] + H+ [cytosol] => PPi [extracellular space] + H+ [extracellular space]
   Genes: WP_118046285.1

7. Cadmium-translocating P-type ATPase (rxn05516_c0), EC 3.6.3.3, 3.6.3.46, 3.A.3.-.-
   Cd2+ [cytosol] + H2O [cytosol] + ATP [cytosol] => Cd2+ [extracellular space] + ADP [cytosol] + Phosphate [cytosol] + H+ [cytosol]
   Genes: WP_118046676.1 or WP_118046694.1 or WP_118047021.1 or WP_118046526.1

8. Cob(1)alamin transport via ABC system (periplasm) (rxn08192_c0), EC 3.6.3.33
   Cbl [extracellular space] + H2O [cytosol] + ATP [cytosol] => Cbl [cytosol] + ADP [cytosol] + Phosphate [cytosol] + H+ [cytosol]
   Genes: I2F54_RS11175 [WP_009120841.1] or WP_022217929.1 or WP_118047321.1 or WP_118045582.1 or WP_118047323.1 or WP_087412047.1

9. INSt2r (rxn05316_c0)
   Inosine [extracellular space] + H+ [extracellular space] <=> H+ [cytosol] + Inosine [cytosol]
   Genes: I2F54_RS04030 [WP_022219070.1]

10. Transport of cytidine, extracellular (rxn05198_c0)
   Cytidine [extracellular space] + H+ [extracellular space] <=> H+ [cytosol] + Cytidine [cytosol]
   Genes: I2F54_RS04030 [WP_022219070.1]

11. glycerol-3-phosphate transport in via proton symport (rxn05578_c0)
   Glycerol-3-phosphate [extracellular space] + H+ [extracellular space] <=> H+ [cytosol] + Glycerol-3-phosphate [cytosol]
   Genes: WP_118481645.1

12. Transport of thymidine, extracellular (rxn05200_c0)
   Thymidine [extracellular space] + H+ [extracellular space] <=> Thymidine [cytosol] + H+ [cytosol]
   Genes: I2F54_RS04030 [WP_022219070.1]

13. chromate transport out via proton antiport (rxn05526_c0), EC 2.A.51.-.-
   chromate [cytosol] + H+ [extracellular space] <=> chromate [extracellular space] + H+ [cytosol]
   Genes: WP_009121073.1 or I2F54_RS10355 [WP_009122440.1] or WP_118046162.1 or WP_118047753.1

14. Ammonia transport via diffusion (rxn05466_c0)
   NH3 [extracellular space] <=> NH3 [cytosol]
   Genes: WP_118045512.1

15. potassium irreversible transport via proton symporter (rxn05595_c0), EC 2.A.37.-.-
   K+ [extracellular space] + H+ [extracellular space] <=> K+ [cytosol] + H+ [cytosol]
   Genes: WP_022218225.1 or trkA [WP_009123021.1]

16. phosphate-transporting ATPase (rxn05145_c0), EC 3.6.3.27, 3.A.1.7.-, 7.3.2.1
   Phosphate [extracellular space] + H2O [cytosol] + ATP [cytosol] => ADP [cytosol] + 2 Phosphate [cytosol] + H+ [cytosol]
   Genes: WP_118047591.1 or WP_117665408.1 or WP_087412571.1 or I2F54_RS09555 [WP_009122997.1] or WP_087425606.1 or WP_118046299.1 or WP_118047592.1

17. cytochrome oxidase bo3 (ubiquinol-8: 2.5 protons) (rxn10113_c0)
   0.5 O2 [cytosol] + 2.5 H+ [cytosol] + Ubiquinol-8 [cytosol] => H2O [cytosol] + 2.5 H+ [extracellular space] + Ubiquinone-8 [cytosol]
   Genes: I2F54_RS00925 [WP_039950777.1] or (WP_118046784.1 and WP_118046786.1)

18. Transport of deoxyadenosine, extracellular (rxn05317_c0)
   Deoxyadenosine [extracellular space] + H+ [extracellular space] <=> Deoxyadenosine [cytosol] + H+ [cytosol]
   Genes: I2F54_RS04030 [WP_022219070.1]

19. zinc transport via ABC system (rxn05150_c0), EC 3.A.1.15.-, 7.2.2.s
   Zn2+ [extracellular space] + H2O [cytosol] + ATP [cytosol] => Zn2+ [cytosol] + ADP [cytosol] + Phosphate [cytosol] + H+ [cytosol]
   Genes: WP_009122061.1 or WP_118046498.1 or WP_087412169.1

20. Uridine permease (rxn05199_c0)
   Uridine [extracellular space] + H+ [extracellular space] <=> H+ [cytosol] + Uridine [cytosol]
   Genes: I2F54_RS04030 [WP_022219070.1]

21. Transport of deoxycytidine, extracellular (rxn05205_c0)
   Deoxycytidine [extracellular space] + H+ [extracellular space] <=> H+ [cytosol] + Deoxycytidine [cytosol]
   Genes: I2F54_RS04030 [WP_022219070.1]

22. Galactitol transport via PEP:Pyr PTS (rxn05567_c0)
   Dulcose [extracellular space] + Phosphoenolpyruvate [cytosol] <=> Galactitol 1-phosphate [cytosol] + Pyruvate [cytosol]
   Genes: I2F54_RS09715 [WP_009123030.1]

23. spermidine transport via ABC system (rxn05175_c0), EC 3.6.3.31
   Spermidine [extracellular space] + H2O [cytosol] + ATP [cytosol] => ADP [cytosol] + Phosphate [cytosol] + H+ [cytosol] + Spermidine [cytosol]
   Genes: I2F54_RS15500 [WP_009120429.1] or WP_118046773.1 or WP_118046776.1 or WP_118046770.1

24. D-xylose transport in via proton symport (rxn05671_c0)
   Xylose [extracellular space] + H+ [extracellular space] <=> H+ [cytosol] + Xylose [cytosol]
   Genes: xylE [WP_009120972.1] or WP_118047152.1 or WP_117941403.1

25. Butyro-betaine ABC transport (rxn05193_c0)
   Butyro-betaine [extracellular space] + H2O [cytosol] + ATP [cytosol] => Butyro-betaine [cytosol] + ADP [cytosol] + Phosphate [cytosol] + H+ [cytosol]
   Genes: WP_118047882.1 and WP_118047883.1 and WP_118047881.1

26. deoxyguanosine transport in via proton symport (periplasm) (rxn08323_c0)
   Deoxyguanosine [extracellular space] + H+ [extracellular space] <=> H+ [cytosol] + Deoxyguanosine [cytosol]
   Genes: I2F54_RS04030 [WP_022219070.1]

27. putrescine transport via ABC system (rxn05163_c0), EC 3.6.3.31
   Putrescine [extracellular space] + H2O [cytosol] + ATP [cytosol] => Putrescine [cytosol] + ADP [cytosol] + Phosphate [cytosol] + H+ [cytosol]
   Genes: I2F54_RS15500 [WP_009120429.1] or WP_118046773.1 or WP_118046776.1 or WP_118046770.1

28. D-glucuronate transport via proton symport, reversible (rxn05574_c0), EC 2.A.1.14.-
   Glucuronate [extracellular space] + H+ [extracellular space] <=> Glucuronate [cytosol] + H+ [cytosol]
   Genes: WP_087412340.1

29. Xanthine ion-coupled transport (rxn05202_c0), EC 2.A.40.-.-
   XAN [extracellular space] + H+ [extracellular space] <=> XAN [cytosol] + H+ [cytosol]
   Genes: WP_118045720.1

30. NADH dehydrogenase (ubiquinone-8 & 3.5 protons) (rxn10122_c0), EC 1.6.5.3
   NADH [cytosol] + 4.5 H+ [cytosol] + Ubiquinone-8 [cytosol] <=> NAD [cytosol] + 3.5 H+ [extracellular space] + Ubiquinol-8 [cytosol]
   Genes: WP_118046235.1 and I2F54_RS09615 [WP_009123010.1] and I2F54_RS09655 [WP_009123018.1] and nuoH [WP_009123015.1] and WP_118046235.1 and I2F54_RS09650 [WP_022218227.1] and I2F54_RS09630 [WP_009123013.1] and nuoK [WP_009123012.1] and I2F54_RS09610 [WP_009123009.1] and WP_009123014.1 and WP_118046214.1

31. deoxyinosine transport in via proton symport (periplasm) (rxn08343_c0)
   Deoxyinosine [extracellular space] + H+ [extracellular space] <=> Deoxyinosine [cytosol] + H+ [cytosol]
   Genes: I2F54_RS04030 [WP_022219070.1]

32. D-galacturonate transport via proton symport, reversible (rxn05673_c0), EC 2.A.1.14.-
   D-Galacturonate [extracellular space] + H+ [extracellular space] <=> H+ [cytosol] + D-Galacturonate [cytosol]
   Genes: WP_087412340.1

33. D-galactose transport in via proton symport (rxn05566_c0)
   Galactose [extracellular space] + H+ [extracellular space] <=> H+ [cytosol] + Galactose [cytosol]
   Genes: WP_118047752.1

34. K(+)-importing ATPase (rxn08762_c0), EC 3.6.3.10, 3.6.3.12, 7.2.2.d
   H2O [cytosol] + ATP [cytosol] + K+ [extracellular space] => ADP [cytosol] + Phosphate [cytosol] + H+ [cytosol] + K+ [cytosol]
   Genes: WP_039950904.1 or I2F54_RS14425 [WP_009122323.1] or WP_118047264.1

35. iron (II) transport via diffusion (extracellular to periplasm) (rxn08475_c0)
   Fe2+ [cytosol] <=> Fe2+ [extracellular space]
   Genes: WP_039950594.1

36. Glycine betaine transport via ABC system (rxn05181_c0), EC 3.A.1.12.-
   BET [extracellular space] + H2O [cytosol] + ATP [cytosol] => BET [cytosol] + ADP [cytosol] + Phosphate [cytosol] + H+ [cytosol]
   Genes: WP_118047881.1 or (WP_118047882.1 and WP_118047883.1 and WP_118047881.1)

37. Inorganic phosphate transporter (rxn05312_c0), EC 2.A.20.-.-
   Phosphate [cytosol] + H+ [cytosol] => Phosphate [extracellular space] + H+ [extracellular space]
   Genes: WP_118046285.1

38. Proton sodium antiport (rxn05209_c0)
   Na+ [extracellular space] + H+ [cytosol] <=> Na+ [cytosol] + H+ [extracellular space]
   Genes: WP_087412004.1 or WP_118047772.1 or I2F54_RS07290 [WP_009121817.1] or WP_087412004.1 or WP_118047772.1 or I2F54_RS07290 [WP_009121817.1] or WP_118045778.1

39. manganese transport in via proton symport (rxn05618_c0), EC 2.A.55.-.-
   Mn2+ [extracellular space] + H+ [extracellular space] => Mn2+ [cytosol] + H+ [cytosol]
   Genes: I2F54_RS05270 [WP_009121146.1]

40. Guanosine ion-coupled transport (rxn05204_c0)
   Guanosine [extracellular space] + H+ [extracellular space] <=> H+ [cytosol] + Guanosine [cytosol]
   Genes: I2F54_RS04030 [WP_022219070.1]

41. arsenobetaine transport in via ABC system (rxn05504_c0)
   ARSENOBETAINE [extracellular space] + H2O [cytosol] + ATP [cytosol] => ARSENOBETAINE [cytosol] + ADP [cytosol] + Phosphate [cytosol] + H+ [cytosol]
   Genes: WP_118047882.1 and WP_118047883.1 and WP_118047881.1

42. Mercury (Hg+2) ABC transporter (periplasm) (rxn08715_c0)
   Hg2+ [cytosol] + H2O [cytosol] + ATP [cytosol] => Hg2+ [extracellular space] + ADP [cytosol] + Phosphate [cytosol] + H+ [cytosol]
   Genes: WP_118046676.1 or WP_118046694.1 or WP_118047021.1 or WP_118046526.1

43. phosphate transport in/out via three Na+ symporter (rxn05313_c0), EC 2.A.58.-.-
   Phosphate [extracellular space] + 3 Na+ [extracellular space] <=> Phosphate [cytosol] + 3 Na+ [cytosol]
   Genes: I2F54_RS01935 [WP_009122197.1]

44. cytochrome oxidase bd (menaquinol-8: 2 protons) (periplasm) (rxn08287_c0)
   0.5 O2 [cytosol] + 2 H+ [cytosol] + Menaquinol 8 [cytosol] => H2O [cytosol] + 2 H+ [extracellular space] + Menaquinone 8 [cytosol]
   Genes: WP_118046786.1 or I2F54_RS00925 [WP_039950777.1] or WP_118046784.1

45. Crotono-betaine ABC transport (rxn05192_c0)
   crotonobetaine [extracellular space] + H2O [cytosol] + ATP [cytosol] => crotonobetaine [cytosol] + ADP [cytosol] + Phosphate [cytosol] + H+ [cytosol]
   Genes: WP_118047882.1 and WP_118047883.1 and WP_118047881.1

46. sulfate transport in via proton symport (rxn05651_c0), EC 2.A.53.-.-
   Sulfate [extracellular space] + H+ [extracellular space] <=> Sulfate [cytosol] + H+ [cytosol]
   Genes: WP_087412201.1

47. Vitamin ABC transport (rxn05187_c0)
   Vitamin B12 [extracellular space] + H2O [cytosol] + ATP [cytosol] => Vitamin B12 [cytosol] + ADP [cytosol] + Phosphate [cytosol] + H+ [cytosol]
   Genes: I2F54_RS11175 [WP_009120841.1] or WP_022217929.1 or WP_118047321.1 or WP_118045582.1 or WP_087412047.1

48. Potassium uptake (rxn05206_c0), EC 1.A.1.-.-
   K+ [extracellular space] <=> K+ [cytosol]
   Genes: WP_087413395.1

49. L-rhamnose transport via proton symport (rxn05646_c0)
   L-Rhamnose [extracellular space] + H+ [extracellular space] <=> H+ [cytosol] + L-Rhamnose [cytosol]
   Genes: WP_118047745.1

50. L-lysine transport out via proton antiport reversible (rxn05305_c0)
   L-Lysine [cytosol] + H+ [extracellular space] <=> L-Lysine [extracellular space] + H+ [cytosol]
   Genes: I2F54_RS10335 [WP_009122436.1]

51. adenine transport in via proton symport (rxn05491_c0)
   Adenine [extracellular space] + H+ [extracellular space] <=> H+ [cytosol] + Adenine [cytosol]
   Genes: I2F54_RS04030 [WP_022219070.1]

52. Adenosylcobalamin transport via ABC system (periplasm) (rxn08070_c0), EC 3.6.3.33
   Calomide [extracellular space] + H2O [cytosol] + ATP [cytosol] => ADP [cytosol] + Phosphate [cytosol] + H+ [cytosol] + Calomide [cytosol]
   Genes: I2F54_RS11175 [WP_009120841.1] or WP_022217929.1 or WP_118047321.1 or WP_118045582.1 or WP_087412047.1

53. H2Ot5 (rxn05319_c0)
   H2O [cytosol] => H2O [extracellular space]

54. Mg2+-importing ATPase (rxn08924_c0), EC 3.6.3.2, 7.2.2.m
   Mg [extracellular space] + H2O [cytosol] + ATP [cytosol] => Mg [cytosol] + ADP [cytosol] + Phosphate [cytosol] + H+ [cytosol]

55. ATP phosphohydrolase (ferric-ion-transporting) (rxn05195_c0), EC 3.6.3.30, 7.2.2.e
   fe3 [extracellular space] + H2O [cytosol] + ATP [cytosol] => fe3 [cytosol] + ADP [cytosol] + Phosphate [cytosol] + H+ [cytosol]

56. O2 transport via diffusion (rxn05468_c0)
   O2 [extracellular space] <=> O2 [cytosol]

57. Methanol diffusion (rxn10570_c0)
   Methanol [extracellular space] <=> Methanol [cytosol]

58. CO2 transporter via diffusion (rxn05467_c0)
   CO2 [extracellular space] <=> CO2 [cytosol]

59. calcium transport in/out via proton antiporter (rxn05514_c0), EC 2.A.19.-.-
   Ca2+ [extracellular space] + H+ [cytosol] => Ca2+ [cytosol] + H+ [extracellular space]

60. Heme transport via ABC system (rxn05148_c0)
   H2O [cytosol] + ATP [cytosol] + Heme [extracellular space] => ADP [cytosol] + Phosphate [cytosol] + Heme [cytosol] + H+ [cytosol]

61. Thiamine transporter (rxn09657_c0)
   H+ [extracellular space] + Thiamin [extracellular space] => H+ [cytosol] + Thiamin [cytosol]

62. cobalt (Co+2) transport via diffusion (extracellular to periplasm) (rxn08241_c0)
   Co2+ [extracellular space] => Co2+ [cytosol]

63. Biotin ABC transporter (rxn05223_c0)
   H2O [cytosol] + ATP [cytosol] + BIOT [extracellular space] => ADP [cytosol] + Phosphate [cytosol] + H+ [cytosol] + BIOT [cytosol]

64. 1,2 diacylglycerol transport via flipping (periplasm to cytoplasm, n-C18:0) (rxn07917_c0)
   1,2-Diacyl-sn-glycerol dioctadecanoyl [extracellular space] => 1,2-Diacyl-sn-glycerol dioctadecanoyl [cytosol]

65. Reduced glutathione via ABC system (periplasm) (rxn08676_c0), EC 7.4.2.i
   H2O [cytosol] + ATP [cytosol] + GSH [extracellular space] => ADP [cytosol] + Phosphate [cytosol] + GSH [cytosol] + H+ [cytosol]

66. ATP phosphohydrolase (disaccharide-importing) (rxn18486_c0), EC 3.6.3.18
   H2O [cytosol] + ATP [cytosol] + Chitobiose [extracellular space] => ADP [cytosol] + Phosphate [cytosol] + H+ [cytosol] + Chitobiose [cytosol]

67. magnesium (Mg+2) transport in/out via proton antiport (periplasm) (rxn08921_c0)
   2 H+ [cytosol] + Mg [extracellular space] => 2 H+ [extracellular space] + Mg [cytosol]

68. TRANS-RXNBWI-115525 (rxn29260_c0)
   H+ [cytosol] + fe3 [extracellular space] => H+ [extracellular space] + fe3 [cytosol]

69. Copper transport via ABC system (rxn10481_c0)
   Cu2+ [extracellular space] + H2O [cytosol] + ATP [cytosol] => Cu2+ [cytosol] + ADP [cytosol] + Phosphate [cytosol] + H+ [cytosol]
   Genes: WP_118046676.1 or WP_118046694.1 or WP_118047021.1 or WP_118046526.1

70. Copper-transporting ATPase (rxn05528_c0), EC 3.6.3.-, 3.6.3.4, 3.A.3.-.-
   H2O [cytosol] + ATP [cytosol] + Cu2+ [cytosol] => ADP [cytosol] + Phosphate [cytosol] + Cu2+ [extracellular space] + H+ [cytosol]
   Genes: WP_118046676.1 or WP_118046694.1 or WP_118047021.1 or WP_118046526.1

71. chloride (Cl-1) transport via diffusion (extracellular to periplasm) (rxn08234_c0)
   Cl- [cytosol] <=> Cl- [extracellular space]
   Genes: I2F54_RS03180 [WP_009122719.1] or I2F54_RS03180 [WP_009122719.1]

72. Chloride/proton antiport (rxn08233_c0)
   H+ [cytosol] + 2 Cl- [extracellular space] <=> H+ [extracellular space] + 2 Cl- [cytosol]
   Genes: WP_118047315.1

Genes: I2F54_RS04030, WP_118481648.1, WP_118046786.1, WP_118046676.1, WP_118046694.1, WP_118047021.1, WP_118046526.1, WP_118046285.1, I2F54_RS11175, WP_022217929.1, WP_118047321.1, WP_118045582.1, WP_118047323.1, WP_087412047.1, WP_118481645.1, WP_009121073.1, I2F54_RS10355, WP_118046162.1, WP_118047753.1, WP_118045512.1, WP_022218225.1, trkA, WP_118047591.1, WP_117665408.1, WP_087412571.1, I2F54_RS09555, WP_087425606.1, WP_118046299.1, WP_118047592.1, I2F54_RS00925, WP_118046784.1, WP_009122061.1, WP_118046498.1, WP_087412169.1, I2F54_RS09715, I2F54_RS15500, WP_118046773.1, WP_118046776.1, WP_118046770.1, xylE, WP_118047152.1, WP_117941403.1, WP_118047882.1, WP_118047883.1, WP_118047881.1, WP_087412340.1, WP_118045720.1, WP_118046235.1, I2F54_RS09615, I2F54_RS09655, nuoH, I2F54_RS09650, I2F54_RS09630, nuoK, I2F54_RS09610, WP_009123014.1, WP_118046214.1, WP_118047752.1, WP_039950904.1, I2F54_RS14425, WP_118047264.1, WP_039950594.1, WP_087412004.1, WP_118047772.1, I2F54_RS07290, WP_118045778.1, I2F54_RS05270, I2F54_RS03180, I2F54_RS01935, WP_087412201.1, WP_087413395.1, WP_118047745.1, I2F54_RS10335, WP_118047315.1